Glycine, serine and threonine metabolism in Paenibacillus larvae subsp. larvae DSM 25430
Subsystem of KBase model GCF_000511405.1, a genome-scale metabolic model of Paenibacillus larvae subsp. larvae DSM 25430. It holds 21 reactions and 26 genes.
The model file names no subsystems; reactions are grouped by the subsystem or pathway that their identifiers have in BiGG, VMH, KEGG or MetaCyc, so a group may be only a fragment of its pathway.

1. p-cumic alcohol:NAD+ oxidoreductase, EC 1.2.1.8
   H2O + NAD + Betaine aldehyde -> NADH + 2 H+ + BET  (cytosol)
   Genes: ERIC2_RS04480

2. ATP:L-aspartate 4-phosphotransferase, EC 2.7.2.4
   ATP + L-Aspartate <-> ADP + 4-Phospho-L-aspartate  (cytosol)
   Genes: ERIC2_RS10015 and ERIC2_RS15805

3. L-Aspartate-4-semialdehyde:NADP+ oxidoreductase (phosphorylating), EC 1.2.1.11
   NADPH + H+ + 4-Phospho-L-aspartate -> NADP + Phosphate + L-Aspartate4-semialdehyde  (cytosol)
   Genes: ERIC2_RS10020

4. L-Homoserine:NAD+ oxidoreductase, EC 1.1.1.3
   NAD + L-Homoserine <-> NADH + H+ + L-Aspartate4-semialdehyde  (cytosol)
   Genes: ERIC2_RS13465

5. L-Homoserine:NADP+ oxidoreductase, EC 1.1.1.3
   NADP + L-Homoserine <-> NADPH + H+ + L-Aspartate4-semialdehyde  (cytosol)
   Genes: ERIC2_RS13465

6. glycine:oxygen oxidoreductase (deaminating), EC 1.4.3.19, 1.4.3.2, 1.4.3.3
   H2O + O2 + Glycine -> NH3 + H2O2 + Glyoxalate  (cytosol)
   Genes: ERIC2_RS02670

7. p-Cumic alcohol:NADP+ oxidoreductase, EC 1.2.1.8
   H2O + NADP + Betaine aldehyde -> NADPH + 2 H+ + BET  (cytosol)
   Genes: ERIC2_RS04480

8. ATP:L-homoserine O-phosphotransferase, EC 2.7.1.39
   ATP + L-Homoserine <-> ADP + H+ + O-Phospho-L-homoserine  (cytosol)
   Genes: ERIC2_RS13455

9. O-phospho-L-homoserine phosphate-lyase (adding water;L-threonine-forming), EC 4.2.3.1, 4.2.99.2
   H2O + O-Phospho-L-homoserine -> Phosphate + L-Threonine  (cytosol)
   Genes: ERIC2_RS13460

10. L-threonine ammonia-lyase (2-oxobutanoate-forming), EC 4.3.1.19
   L-Threonine -> NH3 + 2-Oxobutyrate  (cytosol)
   Genes: ERIC2_RS19235

11. L-Threonine:NAD+ oxidoreductase, EC 1.1.1.103
   NAD + L-Threonine <-> NADH + H+ + L-2-Amino-acetoacetate  (cytosol)
   Genes: ERIC2_RS09565

12. Acetyl-CoA:glycine C-acetyltransferase, EC 2.3.1.29
   Acetyl-CoA + Glycine <-> CoA + L-2-Amino-acetoacetate  (cytosol)
   Genes: ERIC2_RS09560

13. 3-Phospho-D-glycerate:NAD+ 2-oxidoreductase, EC 1.1.1.95
   NAD + 3-Phosphoglycerate <-> NADH + H+ + 3-Phosphonooxypyruvate  (cytosol)
   Genes: ERIC2_RS06325 and ERIC2_RS04560

14. 3-Phosphoserine:2-oxoglutarate aminotransferase, EC 2.6.1.52
   2-Oxoglutarate + phosphoserine <-> L-Glutamate + 3-Phosphonooxypyruvate  (cytosol)
   Genes: ERIC2_RS16745

15. D-serine ammonia-lyase, EC 4.3.1.18
   D-Serine -> NH3 + Pyruvate  (cytosol)
   Genes: ERIC2_RS07810

16. L-serine ammonia-lyase, EC 4.2.1.13, 4.3.1.17, 4.3.1.19
   L-Serine -> NH3 + Pyruvate  (cytosol)
   Genes: ERIC2_RS09450 and ERIC2_RS15440 and ERIC2_RS09455

17. dihydrolipoylprotein:NAD+ oxidoreductase, EC 1.8.1.4
   NAD + Dihydrolipolprotein <-> NADH + H+ + Lipoylprotein  (cytosol)
   Genes: (ERIC2_RS17435 and ERIC2_RS17370) or (ERIC2_RS17380 and ERIC2_RS17435 and ERIC2_RS17370 and ERIC2_RS17385)

18. glycine:lipoylprotein oxidoreductase (decarboxylating and acceptor-aminomethylating), EC 1.4.4.2
   Glycine + H+ + Lipoylprotein -> CO2 + S-Aminomethyldihydrolipoylprotein  (cytosol)
   Genes: ERIC2_RS17385 or ERIC2_RS17380

19. S-aminomethyldihydrolipoylprotein:(6S)-tetrahydrofolate aminomethyltransferase (ammonia-forming), EC 2.1.2.10
   Tetrahydrofolate + S-Aminomethyldihydrolipoylprotein -> NH3 + 5-10-Methylenetetrahydrofolate + Dihydrolipolprotein  (cytosol)
   Genes: ERIC2_RS17375 and ERIC2_RS17435 and ERIC2_RS17370

20. 5,10-Methylenetetrahydrofolate:glycine hydroxymethyltransferase, EC 2.1.2.1
   H2O + Glycine + 5-10-Methylenetetrahydrofolate <-> L-Serine + Tetrahydrofolate  (cytosol)
   Genes: ERIC2_RS00210

21. L-serine hydro-lyase [adding 1-C-(indol-3-yl)glycerol 3-phosphate; L-tryptophan and glyceraldehyde-3-phosphate-forming], EC 4.2.1.20
   L-Serine + Indoleglycerol phosphate -> H2O + L-Tryptophan + Glyceraldehyde3-phosphate  (cytosol)
   Genes: ERIC2_RS06595 and ERIC2_RS06600